# Porphyrin metabolism - Marinobacter nauticus VT8
KEGG pathway maq00860
Organism: Marinobacter nauticus VT8 (Prokaryotes > Bacteria > other Gammaproteobacteria > Marinobacter)
The steps and any description are KEGG's general ones. This genome's genes are matched to them by orthology.
Class: Metabolism > Metabolism of cofactors and vitamins

Heme biosynthesis, plants and bacteria, glutamate => heme (module M00121, complete in this genome)
(1) L-Glutamate => L-Glutamyl-tRNA(Glu). tRNA(Glu) + L-Glutamate + ATP <=> L-Glutamyl-tRNA(Glu) + Diphosphate + AMP (R05578, EC 6.1.1.17). Catalysed by glutamyl-tRNA synthetase: Maqu_1891.
(2) L-Glutamyl-tRNA(Glu) => (S)-4-Amino-5-oxopentanoate. L-Glutamyl-tRNA(Glu) + NADPH + H+ <=> (S)-4-Amino-5-oxopentanoate + tRNA(Glu) + NADP+ (R04109, EC 1.2.1.70). Catalysed by glutamyl-tRNA reductase: Maqu_2361.
(3) (S)-4-Amino-5-oxopentanoate => 5-Aminolevulinate. 5-Aminolevulinate <=> (S)-4-Amino-5-oxopentanoate (R02272, EC 5.4.3.8). Catalysed by glutamate-1-semialdehyde 2,1-aminomutase: Maqu_0686.
(4) 5-Aminolevulinate => Porphobilinogen. 2 5-Aminolevulinate <=> Porphobilinogen + 2 H2O (R00036, EC 4.2.1.24). Catalysed by porphobilinogen synthase: Maqu_3578.
(5) Porphobilinogen => Hydroxymethylbilane. 4 Porphobilinogen + H2O <=> Hydroxymethylbilane + 4 Ammonia (R00084, EC 2.5.1.61). Catalysed by hydroxymethylbilane synthase: Maqu_0487.
(6) Hydroxymethylbilane => Uroporphyrinogen III. Hydroxymethylbilane <=> Uroporphyrinogen III + H2O (R03165, EC 4.2.1.75). Catalysed by uroporphyrinogen-III synthase: Maqu_0486.
(7) Uroporphyrinogen III => Coproporphyrinogen III. Uroporphyrinogen III <=> Coproporphyrinogen III + 4 CO2 (R03197, EC 4.1.1.37). Catalysed by uroporphyrinogen decarboxylase: Maqu_0836.
(8) Coproporphyrinogen III => Protoporphyrinogen IX. Coproporphyrinogen III + Oxygen <=> Protoporphyrinogen IX + 2 CO2 + 2 H2O (R03220, EC 1.3.3.3). Catalysed by coproporphyrinogen III oxidase: Maqu_0047. Alternatively: Coproporphyrinogen III + 2 S-Adenosyl-L-methionine <=> Protoporphyrinogen IX + 2 CO2 + 2 L-Methionine + 2 5'-Deoxyadenosine (R06895, EC 1.3.98.3). Catalysed by oxygen-independent coproporphyrinogen III oxidase: Maqu_3100.
(9) Protoporphyrinogen IX => Protoporphyrin. Protoporphyrinogen IX + 3 Acceptor <=> Protoporphyrin + 3 Reduced acceptor (R12605, EC 1.3.99.-). Catalysed by protoporphyrinogen IX oxidase: Maqu_0689.
(10) Protoporphyrin => Heme. Protoporphyrin + Fe2+ <=> Heme + 2 H+ (R00310, EC 4.98.1.1). Catalysed by protoporphyrin/coproporphyrin ferrochelatase: Maqu_1496.

Cobalamin biosynthesis, cobyrinate a,c-diamide => cobalamin (module M00122, complete in this genome)
(1) Cob(II)yrinate a,c diamide => Adenosyl cobyrinate a,c diamide. 2 ATP + 2 Cob(II)yrinate a,c diamide + [Reduced NADPH---hemoprotein reductase] <=> 2 Triphosphate + 2 Adenosyl cobyrinate a,c diamide + [Oxidized NADPH---hemoprotein reductase] (R12184, EC 2.5.1.17). Catalysed by cob(I)alamin adenosyltransferase: Maqu_0957; cob(I)alamin adenosyltransferase: Maqu_0278.
(2) Adenosyl cobyrinate a,c diamide => Adenosyl cobyrinate hexaamide. Adenosyl cobyrinate a,c diamide + 4 L-Glutamine + 4 ATP + 4 H2O <=> Adenosyl cobyrinate hexaamide + 4 L-Glutamate + 4 Orthophosphate + 4 ADP (R05225, EC 6.3.5.10). Catalysed by adenosylcobyric acid synthase: Maqu_0279.
(3) Adenosyl cobyrinate hexaamide => Adenosyl cobinamide. ATP + Adenosyl cobyrinate hexaamide + (R)-1-Aminopropan-2-ol <=> ADP + Orthophosphate + Adenosyl cobinamide (R07302, EC 6.3.1.10). Catalysed by cobalamin biosynthesis protein CobC: Maqu_0272; adenosylcobinamide-phosphate synthase: Maqu_0271.
(4) Adenosyl cobinamide => Adenosyl cobinamide phosphate. Adenosyl cobinamide + ATP <=> Adenosyl cobinamide phosphate + ADP (R05221, EC 2.7.1.156). Catalysed by adenosylcobinamide kinase / adenosylcobinamide-phosphate guanylyltransferase: Maqu_0268. Alternatively: Adenosyl cobinamide + GTP <=> Adenosyl cobinamide phosphate + GDP (R06558, EC 2.7.1.156). Catalysed by adenosylcobinamide kinase / adenosylcobinamide-phosphate guanylyltransferase: Maqu_0268.
* Alternative to steps 3-4: Adenosyl cobyrinate hexaamide => Adenosyl cobinamide phosphate. Adenosyl cobyrinate hexaamide + D-1-Aminopropan-2-ol O-phosphate + ATP <=> Adenosyl cobinamide phosphate + ADP + Orthophosphate (R06529, EC 6.3.1.10). Catalysed by cobalamin biosynthesis protein CobC: Maqu_0272; adenosylcobinamide-phosphate synthase: Maqu_0271.
(5) Adenosyl cobinamide phosphate => Adenosine-GDP-cobinamide. Adenosyl cobinamide phosphate + GTP <=> Adenosine-GDP-cobinamide + Diphosphate (R05222, EC 2.7.7.62). Catalysed by adenosylcobinamide kinase / adenosylcobinamide-phosphate guanylyltransferase: Maqu_0268.
(6) New starting compound: Dimethylbenzimidazole => N1-(5-Phospho-alpha-D-ribosyl)-5,6-dimethylbenzimidazole. Nicotinate D-ribonucleotide + Dimethylbenzimidazole <=> Nicotinate + N1-(5-Phospho-alpha-D-ribosyl)-5,6-dimethylbenzimidazole + H+ (R04148, EC 2.4.2.21). Catalysed by nicotinate-nucleotide--dimethylbenzimidazole phosphoribosyltransferase: Maqu_0270.
(7) N1-(5-Phospho-alpha-D-ribosyl)-5,6-dimethylbenzimidazole => alpha-Ribazole. N1-(5-Phospho-alpha-D-ribosyl)-5,6-dimethylbenzimidazole + H2O <=> alpha-Ribazole + Orthophosphate (R04594, EC 3.1.3.73). Catalysed by alpha-ribazole phosphatase: Maqu_0269.
(8) Adenosine-GDP-cobinamide + alpha-Ribazole => Cobamide coenzyme. Cobamide coenzyme + GMP <=> Adenosine-GDP-cobinamide + alpha-Ribazole (R05223, EC 2.7.8.26). Catalysed by adenosylcobinamide-GDP ribazoletransferase: Maqu_0281.

Siroheme biosynthesis, glutamyl-tRNA => siroheme (module M00846, complete in this genome)
(1) L-Glutamyl-tRNA(Glu) => (S)-4-Amino-5-oxopentanoate. Reaction R04109 (Maqu_2361), as in step 2 of module M00121.
(2) (S)-4-Amino-5-oxopentanoate => 5-Aminolevulinate. Reaction R02272 (Maqu_0686), as in step 3 of module M00121.
(3) 5-Aminolevulinate => Porphobilinogen. Reaction R00036 (Maqu_3578), as in step 4 of module M00121.
(4) Porphobilinogen => Hydroxymethylbilane. Reaction R00084 (Maqu_0487), as in step 5 of module M00121.
(5) Hydroxymethylbilane => Uroporphyrinogen III. Reaction R03165 (Maqu_0486), as in step 6 of module M00121.
(6) Uroporphyrinogen III => Precorrin 2. 2 S-Adenosyl-L-methionine + Uroporphyrinogen III <=> 2 S-Adenosyl-L-homocysteine + Precorrin 2 (R03194, EC 2.1.1.107). Catalysed by uroporphyrin-III C-methyltransferase / precorrin-2 dehydrogenase / sirohydrochlorin ferrochelatase: Maqu_3131; uroporphyrin-III C-methyltransferase: Maqu_1546; uroporphyrin-III C-methyltransferase: Maqu_0485.
(7) Precorrin 2 => Sirohydrochlorin. Precorrin 2 + NAD+ <=> Sirohydrochlorin + NADH + H+ (R03947, EC 1.3.1.76). Catalysed by uroporphyrin-III C-methyltransferase / precorrin-2 dehydrogenase / sirohydrochlorin ferrochelatase: Maqu_3131.
(8) Sirohydrochlorin => Siroheme. Siroheme + 2 H+ <=> Fe2+ + Sirohydrochlorin (R02864, EC 4.99.1.4). Catalysed by uroporphyrin-III C-methyltransferase / precorrin-2 dehydrogenase / sirohydrochlorin ferrochelatase: Maqu_3131.

Further reactions
* Sirohydrochlorin => Cobalt-sirohydrochlorin. Sirohydrochlorin + Cobalt ion <=> Cobalt-sirohydrochlorin + 2 H+ (R05807, EC 4.99.1.3). Catalysed by sirohydrochlorin cobaltochelatase: Maqu_1136.
* Cobyrinate => Cob(II)yrinate a,c diamide. Cobyrinate + 2 L-Glutamine + 2 ATP + 2 H2O <=> Cob(II)yrinate a,c diamide + 2 L-Glutamate + 2 ADP + 2 Orthophosphate (R05815, EC 6.3.5.11). Catalysed by cobyrinic acid a,c-diamide synthase: Maqu_0277.
* Hydrogenobyrinate => Hydrogenobyrinate a,c diamide. Hydrogenobyrinate + 2 L-Glutamine + 2 ATP + 2 H2O <=> Hydrogenobyrinate a,c diamide + 2 Orthophosphate + 2 L-Glutamate + 2 ADP (R05224, EC 6.3.5.9). Catalysed by cobyrinic acid a,c-diamide synthase: Maqu_0277.
* Hydrogenobyrinate a,c diamide => Cob(II)yrinate a,c diamide. Hydrogenobyrinate a,c diamide + Cobalt ion + ATP + H2O <=> Cob(II)yrinate a,c diamide + Orthophosphate + ADP + H+ (R05227, EC 6.6.1.2). Catalysed by cobaltochelatase CobS: Maqu_4067.
* Coproporphyrin III => Fe-coproporphyrin III. Fe-coproporphyrin III + 2 H+ <=> Coproporphyrin III + Fe2+ (R11329, EC 4.99.1.9). Catalysed by protoporphyrin/coproporphyrin ferrochelatase: Maqu_1496.
* Siroheme => 12,18-Didecarboxysiroheme. Siroheme <=> 12,18-Didecarboxysiroheme + 2 CO2 (R12000, EC 4.1.1.111). Catalysed by siroheme decarboxylase: Maqu_3126, Maqu_3127, Maqu_3128, Maqu_3129.
* Cob(I)yrinate a,c diamide => Adenosyl cobyrinate a,c diamide. Cob(I)yrinate a,c diamide + ATP <=> Adenosyl cobyrinate a,c diamide + Triphosphate (R05220, EC 2.5.1.17). Catalysed by cob(I)alamin adenosyltransferase: Maqu_0957; cob(I)alamin adenosyltransferase: Maqu_0278.
* Uroporphyrinogen I => Coproporphyrinogen I. Uroporphyrinogen I <=> Coproporphyrinogen I + 4 CO2 (R04972, EC 4.1.1.37). Catalysed by uroporphyrinogen decarboxylase: Maqu_0836.
* Fe2+ => Fe3+. Oxygen + 4 Fe2+ + 4 H+ <=> 4 Fe3+ + 2 H2O (R00078, EC 1.16.3.1). Catalysed by bacterioferritin: Maqu_0457.
* Heme => Heme O. Heme + H2O + trans,trans-Farnesyl diphosphate <=> Heme O + Diphosphate (R07411, EC 2.5.1.141). Catalysed by heme o synthase: Maqu_0070.
* Heme O => Heme A. Heme O + H2O + 2 Acceptor <=> Heme A + 2 Reduced acceptor (R07412, EC 1.17.99.9). Catalysed by heme a synthase: Maqu_0069.
* Dihydro-heme d1 => Heme d1. Dihydro-heme d1 + Acceptor <=> Heme d1 + Reduced acceptor (R12698). Catalysed by dihydro-heme d1 dehydrogenase: Maqu_3132.
* Cob(I)alamin => Cobamide coenzyme. ATP + Cob(I)alamin <=> Triphosphate + Cobamide coenzyme (R01492, EC 2.5.1.154, 2.5.1.17). Catalysed by cob(I)alamin adenosyltransferase: Maqu_0957; ethanolamine utilization cobalamin adenosyltransferase: Maqu_1230; cob(I)alamin adenosyltransferase: Maqu_0278.
* Cobinamide => Adenosyl cobinamide. ATP + Cobinamide <=> Triphosphate + Adenosyl cobinamide (R07268, EC 2.5.1.17). Catalysed by cob(I)alamin adenosyltransferase: Maqu_0957; cob(I)alamin adenosyltransferase: Maqu_0278.

Modules complete in this genome
* Heme biosynthesis, plants and bacteria, glutamate => heme (M00121)
* Cobalamin biosynthesis, cobyrinate a,c-diamide => cobalamin (M00122)
* Siroheme biosynthesis, glutamyl-tRNA => siroheme (M00846)
